Histidine metabolism in Mycobacterium marinum (strain ATCC BAA-535 / M)
Subsystem of Path2Models BMID000000140869, a genome-scale metabolic model of Mycobacterium marinum (strain ATCC BAA-535 / M). It holds 16 reactions and 39 genes.
The model assigns no subsystems; reactions are grouped by the KEGG pathway of their KEGG reaction, so a group may be only a fragment of its pathway. Arrows are two-way because the pipeline did not curate directions.

1. N-Methylhistamine:oxygen oxidoreductase (deaminating) (copper-containing), EC 1.4.3.4
   H2O + N(tele)-methylhistaminium + dioxygen <=> NH4(+) + hydrogen peroxide + 1-methylimidazole-4-acetaldehyde  (intracellular)
   Genes: MMAR_1389 or MMAR_3362

2. R00270
   H(+) + H2O + 4-oxoglutaramate <=> H(+) + NH4(+) + 2-oxoglutarate  (intracellular)

3. 5-Amino-2-oxopentanoate:2-oxoglutarate aminotransferase, EC 2.6.1.9
   3-(imidazol-4-yl)-2-oxopropyl phosphate(2-) + L-glutamate <=> L-histidinol phosphate(1-) + 2-oxoglutarate  (intracellular)
   Genes: MMAR_2396 or MMAR_3307 or MMAR_5326 or MetaCyc_GJOB_2412_MONOMER

4. L-Histidinol-phosphate phosphohydrolase, EC 3.1.3.15
   L-histidinol(1+) + phosphate <=> L-histidinol phosphate(1-) + H2O  (intracellular)
   Genes: MMAR_1511 or MetaCyc_GJOB_2413_MONOMER

5. 1-(5-phospho-D-ribosyl)-ATP:diphosphate phospho-alpha-D-ribosyl-transferase, EC 2.4.2.17
   ATP + 5-phosphoribosyl diphosphate <=> diphosphate(3-) + 1-(5-phospho-D-ribosyl)-ATP  (intracellular)
   Genes: MMAR_3103 or MetaCyc_GJOB_3120_MONOMER

6. Phosphoribosyl-ATP pyrophosphohydrolase, EC 3.6.1.31
   H(+) + diphosphate(3-) + 1-(5-phosphoribosyl)-5'-AMP <=> 1-(5-phospho-D-ribosyl)-ATP + H2O  (intracellular)
   Genes: MMAR_3104 or MetaCyc_GJOB_3121_MONOMER

7. D-erythro-1-(Imidazol-4-yl)glycerol 3-phosphate hydro-lyase, EC 4.2.1.19
   3-(imidazol-4-yl)-2-oxopropyl phosphate(2-) + H2O <=> D-erythro-1-(imidazol-4-yl)glycerol 3-phosphate(2-)  (intracellular)
   Genes: MMAR_2397 or MetaCyc_GJOB_2413_MONOMER

8. R04558, EC 2.4.2.-, 4.1.3.-
   H(+) + D-erythro-1-(imidazol-4-yl)glycerol 3-phosphate(2-) + 5-amino-1-(5-phospho-D-ribosyl)imidazole-4-carboxamide(2-) + L-glutamate <=> 5-[(5-phospho-1-deoxy-D-ribulos-1-ylimino)methylamino]-1-(5-phospho-D-ribosyl)imidazole-4-carboxamide + L-glutamine zwitterion  (intracellular)
   Genes: MMAR_2401 or MMAR_2398 or MetaCyc_GJOB_2414_MONOMER or MetaCyc_GJOB_2417_MONOMER

9. N-(5'-Phospho-D-ribosylformimino)-5-amino-1- (5''-phospho-D-ribosyl)-4-imidazolecarboxamide ketol-isomerase, EC 5.3.1.16
   1-(5-phospho-D-ribosyl)-5-[(5-phospho-D-ribosylamino)methylideneamino]imidazole-4-carboxamide(4-) <=> 5-[(5-phospho-1-deoxy-D-ribulos-1-ylimino)methylamino]-1-(5-phospho-D-ribosyl)imidazole-4-carboxamide  (intracellular)
   Genes: MMAR_2399 or MetaCyc_GJOB_2417_MONOMER

10. 1-(5-phospho-D-ribosyl)-AMP 1,6-hydrolase, EC 3.5.4.19
   1-(5-phospho-D-ribosyl)-5-[(5-phospho-D-ribosylamino)methylideneamino]imidazole-4-carboxamide(4-) <=> 1-(5-phosphoribosyl)-5'-AMP + H2O  (intracellular)
   Genes: MMAR_2402 or MetaCyc_GJOB_2418_MONOMER

11. S-adenosyl-L-methionine:L-histidine N-methyltransferase, EC 2.1.1.-
   H(+) + S-adenosyl-L-homocysteine + N(pros)-methyl-L-histidine <=> L-histidine zwitterion + S-adenosyl-L-methionine  (intracellular)
   Genes: MMAR_0244 or MMAR_1279 or MMAR_2025 or MMAR_4651

12. L-histidinal:NAD+ oxidoreductase, EC 1.1.1.23
   H2O + L-histidinal + NAD(+) <=> 2 H(+) + NADH(2-) + L-histidine zwitterion  (intracellular)
   Genes: MMAR_2395 or MetaCyc_GJOB_2411_MONOMER

13. Imidazole acetaldehyde:NAD+ oxidoreductase, EC 1.2.1.3
   2 H(+) + NADH(2-) + imidazole-4-acetate <=> imidazole-4-acetaldehyde + H2O + NAD(+)  (intracellular)
   Genes: MMAR_0359 or MMAR_0472 or MMAR_0780 or MMAR_1240 or MMAR_4912 or MMAR_4928 or MetaCyc_GJOB_3991_MONOMER or MetaCyc_GJOB_4279_MONOMER or MetaCyc_GJOB_4354_MONOMER or MetaCyc_GJOB_4750_MONOMER or MetaCyc_GJOB_4969_MONOMER

14. L-Histidinol:NAD+ oxidoreductase, EC 1.1.1.23
   H(+) + NADH(2-) + L-histidinal <=> L-histidinol(1+) + NAD(+)  (intracellular)
   Genes: MMAR_2395 or MetaCyc_GJOB_2411_MONOMER

15. 4-imidazolone-5-propanoate amidohydrolase, EC 3.5.2.7
   H(+) + H2O + 4-Imidazolone-5-propanoate <=> H(+) + N-formimidoyl-L-glutamate(1-)  (intracellular)
   Genes: MetaCyc_GJOB_955_MONOMER or MetaCyc_GJOB_4782_MONOMER

16. R04282
   H(+) + H2O + 4-Imidazolone-5-propanoate <=> H(+) + formyl-isoglutamine  (intracellular)